NAD Metabolism in an organism or community that the file does not name
Subsystem of NT5020 (franciscozorrilla/melanie_screen_GEMs), a genome-scale metabolic model of an organism or community that the file does not name. It holds 6 reactions and 7 genes.
The model file names no subsystems; reactions are grouped by the subsystem or pathway that their identifiers have in BiGG, VMH, KEGG or MetaCyc, so a group may be only a fragment of its pathway.

1. Nicotinate-mononucleotide adenylyltransferase, EC 6.3.5.1
   ATP + Deamino-NAD+ + L-Glutamine + H2O -> AMP + L-Glutamate + H+ + NAD+ + Diphosphate  (cytosol)
   Genes: NC_014371_1_424

2. Nicotinamide ribonucleotide phosphohydrolase, EC 3.1.3.5
   H2O + NMN -> Phosphate + N Ribosylnicotinamide C11H15N2O5  (cytosol)
   Genes: NC_014370_1_1083 or NC_014370_1_405 or NC_014370_1_406 or NC_014370_1_758

3. Purine nucleoside phosphorylase, EC 2.4.2.1
   Phosphate + N Ribosylnicotinamide C11H15N2O5 <-> H+ + Nicotinamide + Alpha-D-Ribose 1-phosphate  (cytosol)
   Genes: NC_014370_1_838 or NC_014371_1_242

4. Nucleotide phosphatase, EC 2.4.2.1
   H+ + Nicotinate + Alpha-D-Ribose 1-phosphate -> Phosphate + Nicotinate D-ribonucleoside  (cytosol)
   Genes: NC_014370_1_838

5. Nicotinate D-ribonucleotide synthase (ATP), EC 2.7.1.173
   ATP + Nicotinate D-ribonucleoside -> ADP + H+ + Nicotinate D-ribonucleotide  (cytosol)
   Genes: NC_014370_1_405 or NC_014370_1_406 or NC_014370_1_758

6. 5'-nucleotidase, EC 3.1.3.5
   H2O + Nicotinate D-ribonucleotide -> Phosphate + Nicotinate D-ribonucleoside  (cytosol)
   Genes: NC_014370_1_1083 or NC_014370_1_405

Genes: NC_014371_1_424, NC_014370_1_405, NC_014370_1_406, NC_014370_1_758, NC_014370_1_1083, NC_014370_1_838, NC_014371_1_242